One subsystem of Path2Models BMID000000141938, a genome-scale metabolic model of Parvibaculum lavamentivorans (strain DS-1 / DSM 13023 / NCIMB 13966): 29 reactions and 53 genes.
The model assigns no subsystems; reactions are grouped by the KEGG pathway of their KEGG reaction, so a group may be only a fragment of its pathway. Arrows are two-way because the pipeline did not curate directions.

- H2O + L-glutamine zwitterion + 5-phosphoribosyl diphosphate ⇌ diphosphate(3-) + 5-phosphonato-D-ribosylaminium(1-) + L-glutamate in the intracellular. 5-phosphoribosylamine:diphosphate phospho-alpha-D-ribosyltransferase (glutamate-amidating) (EC 2.4.2.14), encoded by Plav_3487 or MetaCyc_GHQA_3533_MONOMER.
- H2O + 2 ATP + L-glutamine zwitterion + bicarbonate ⇌ 2 H(+) + carbamoyl phosphate(2-) + 2 ADP + L-glutamate + phosphate in the intracellular. hydrogen-carbonate:L-glutamine amido-ligase (ADP-forming, carbamate-phosphorylating) (EC 6.3.5.5), encoded by Plav_2313 or Plav_2314 or MetaCyc_GHQA_2341_MONOMER or MetaCyc_GHQA_2342_MONOMER or MetaCyc_GHQA_2722_MONOMER or MetaCyc_GHQA_2806_MONOMER or MetaCyc_GHQA_2823_MONOMER.
- H(+) + N-carbamoyl-L-aspartate(2-) + phosphate ⇌ carbamoyl phosphate(2-) + L-aspartate(1-) in the intracellular. carbamoyl-phosphate:L-aspartate carbamoyltransferase (EC 2.1.3.2), encoded by Plav_2836 or MetaCyc_GHQA_2871_MONOMER.
- H(+) + IMP(2-) + L-aspartate(1-) + GTP ⇌ 2 H(+) + GDP(2-) + N(6)-(1,2-dicarboxylatoethyl)-AMP(4-) + phosphate in the intracellular. IMP:L-aspartate ligase (GDP-forming) (EC 6.3.4.4), encoded by Plav_2144 or MetaCyc_GHQA_2170_MONOMER.
- AMP + fumarate(2-) ⇌ N(6)-(1,2-dicarboxylatoethyl)-AMP(4-) in the intracellular. N6-(1,2-dicarboxyethyl)AMP AMP-lyase (fumarate-forming) (EC 4.3.2.2), encoded by Plav_2597 or MetaCyc_GHQA_2626_MONOMER.
- H2O + ATP + L-glutamine zwitterion + L-aspartate(1-) ⇌ H(+) + diphosphate(3-) + AMP + L-asparagine zwitterion + L-glutamate in the intracellular. L-aspartate:L-glutamine amido-ligase (AMP-forming) (EC 6.3.5.4), encoded by Plav_0816 or Plav_1963 or Plav_1964 or MetaCyc_GHQA_828_MONOMER.
- H(+) + diphosphate(3-) + AMP + L-asparagine zwitterion ⇌ NH4(+) + ATP + L-aspartate(1-) in the intracellular. L-aspartate:ammonia ligase (AMP-forming) (EC 6.3.1.1, 6.3.5.4), encoded by Plav_0816 or MetaCyc_GHQA_828_MONOMER.
- H(+) + L-aspartate(1-) ⇌ CO(2) + L-alanine zwitterion in the intracellular. L-aspartate 4-carboxy-lyase (L-alanine-forming) (EC 4.1.1.12), encoded by Plav_0095.
- H2O + L-alanine zwitterion + NAD(+) ⇌ H(+) + NADH(2-) + NH4(+) + pyruvate in the intracellular. L-Alanine:NAD+ oxidoreductase (deaminating) (EC 1.4.1.1), encoded by Plav_1557 or MetaCyc_GHQA_1575_MONOMER.
- 2 H(+) + NADH(2-) + succinate(2-) ⇌ 4-oxobutanoate + H2O + NAD(+) in the intracellular. Succinate-semialdehyde:NAD+ oxidoreductase (EC 1.2.1.16, 1.2.1.24), encoded by Plav_1093.
- H(+) + NADH(2-) + 2-oxoglutarate + L-glutamine zwitterion ⇌ NAD(+) + 2 L-glutamate in the intracellular. L-glutamate:NAD+ oxidoreductase (transaminating) (EC 1.4.1.14), encoded by Plav_1963 or Plav_1964 or Plav_1121 or Plav_2300 or Plav_0816 or MetaCyc_GHQA_1989_MONOMER.
- oxaloacetate + L-glutamate ⇌ 2-oxoglutarate + L-aspartate(1-) in the intracellular. L-Aspartate:2-oxoglutarate aminotransferase (EC 2.6.1.1), encoded by Plav_2300 or MetaCyc_GHQA_95_MONOMER or MetaCyc_GHQA_2328_MONOMER.
- H(+) + 2-oxoglutarate + L-glutamine zwitterion + NADPH ⇌ NADP(+) + 2 L-glutamate in the intracellular. L-Glutamate:NADP+ oxidoreductase (transaminating) (EC 1.4.1.13), encoded by Plav_1963 or Plav_1964 or Plav_1121 or Plav_2300 or Plav_0816 or MetaCyc_GHQA_1989_MONOMER.
- H2O + NAD(+) + L-glutamate ⇌ H(+) + NADH(2-) + NH4(+) + 2-oxoglutarate in the intracellular. L-glutamate:NAD+ oxidoreductase (deaminating) (EC 1.4.1.2, 1.4.1.3, 1.4.1.4), encoded by Plav_1121 or Plav_1963 or Plav_1964 or Plav_2300.
- H2O + NADP(+) + L-glutamate ⇌ H(+) + NH4(+) + 2-oxoglutarate + NADPH in the intracellular. L-Glutamate:NADP+ oxidoreductase (deaminating) (EC 1.4.1.13, 1.4.1.2, 1.4.1.3, 1.4.1.4), encoded by Plav_1121 or Plav_1963 or Plav_1964 or Plav_2300 or MetaCyc_GHQA_1989_MONOMER.
- 4-oxobutanoate + L-glutamate ⇌ 4-aminobutanoate + 2-oxoglutarate in the intracellular. 4-aminobutanoate:2-oxoglutarate aminotransferase (EC 2.6.1.19), encoded by Plav_0797 or MetaCyc_GHQA_408_MONOMER.
- 4-oxobutanoate + L-alanine zwitterion ⇌ 4-aminobutanoate + pyruvate in the intracellular. 4-aminobutyrate transaminase (pyruvate dependent) (EC 2.6.1.-, 2.6.1.96), encoded by Plav_0797.
- pyruvate + L-glutamate ⇌ 2-oxoglutarate + L-alanine zwitterion in the intracellular. L-Alanine:2-oxoglutarate aminotransferase (EC 2.6.1.2), encoded by Plav_1557 or Plav_2300.
- pyruvate + glycine ⇌ L-alanine zwitterion + glyoxylate in the intracellular. L-Alanine:glyoxylate aminotransferase (EC 2.6.1.44), encoded by Plav_1557.
- pyruvate + L-aspartate(1-) ⇌ L-alanine zwitterion + oxaloacetate in the intracellular. L-alanine:oxaloacetate aminotransferase (EC 2.6.1.12), encoded by Plav_1557.
- H2O + dioxygen + L-aspartate(1-) ⇌ NH4(+) + hydrogen peroxide + oxaloacetate in the intracellular. L-Aspartic acid:oxygen oxidoreductase (deaminating) (EC 1.4.3.15, 1.4.3.16, 1.4.3.2), encoded by Plav_0733.
- H(+) + L-glutamine zwitterion + ADP + phosphate ⇌ NH4(+) + ATP + L-glutamate in the intracellular. L-Glutamate:ammonia ligase (ADP-forming) (EC 6.3.1.2), encoded by Plav_0955 or Plav_1297 or Plav_1637 or Plav_2717 or Plav_2794 or Plav_3244 or MetaCyc_GHQA_967_MONOMER or MetaCyc_GHQA_1656_MONOMER or MetaCyc_GHQA_2747_MONOMER or MetaCyc_GHQA_3290_MONOMER or MetaCyc_GHQA_2829_MONOMER.
- L-glutamine zwitterion + beta-D-fructofuranose 6-phosphate(2-) ⇌ 2-ammonio-2-deoxy-D-glucopyranose 6-phosphate(1-) + L-glutamate in the intracellular. L-glutamine:D-fructose-6-phosphate isomerase (deaminating) (EC 2.6.1.16), encoded by Plav_3067 or Plav_2952 or MetaCyc_GHQA_3110_MONOMER.
- H2O + L-glutamine zwitterion ⇌ NH4(+) + L-glutamate in the intracellular. L-Glutamine amidohydrolase (EC 1.4.1.13, 1.4.7.1, 3.5.1.2, 3.5.1.38, 4.3.3.6, 6.3.5.4, 6.3.5.5), encoded by Plav_0955 or Plav_1297 or Plav_1637 or Plav_2717 or Plav_2794 or Plav_3244 or MetaCyc_GHQA_1989_MONOMER or MetaCyc_GHQA_2020_MONOMER or MetaCyc_GHQA_2341_MONOMER or MetaCyc_GHQA_2342_MONOMER or MetaCyc_GHQA_2722_MONOMER or MetaCyc_GHQA_2806_MONOMER or MetaCyc_GHQA_2823_MONOMER or MetaCyc_GHQA_828_MONOMER or MetaCyc_GHQA_1990_MONOMER.
- NH4(+) + L-aspartate(1-) ⇌ L-asparagine zwitterion + H2O in the intracellular. L-Asparagine amidohydrolase (EC 3.5.1.1, 3.5.1.38, 3.5.5.4), encoded by Plav_0816.
- 3 H(+) + carbamoyl phosphate(2-) + 2 ADP + phosphate ⇌ CO(2) + NH4(+) + H2O + 2 ATP in the intracellular. Carbon-dioxide:ammonia ligase (ADP-forming,carbamate-phosphorylating) (EC 6.3.4.16), encoded by Plav_1145 or MetaCyc_GHQA_2341_MONOMER or MetaCyc_GHQA_2342_MONOMER.
- 2 H(+) + succinate(2-) + NADPH ⇌ 4-oxobutanoate + H2O + NADP(+) in the intracellular. Succinate-semialdehyde:NADP+ oxidoreductase (EC 1.2.1.16, 1.2.1.79), encoded by Plav_1093 or MetaCyc_GHQA_1106_MONOMER.
- H(+) + diphosphate(3-) + AMP + (N(omega)-L-arginino)succinate(1-) ⇌ L-citrulline zwitterion + ATP + L-aspartate(1-) in the intracellular. L-Citrulline:L-aspartate ligase (AMP-forming) (EC 6.3.4.5), encoded by Plav_1377 or MetaCyc_GHQA_1394_MONOMER.
- L-argininium(1+) + fumarate(2-) ⇌ (N(omega)-L-arginino)succinate(1-) in the intracellular. 2-(Nomega-L-arginino)succinate arginine-lyase (fumarate-forming) (EC 4.3.2.1), encoded by Plav_1602 or MetaCyc_GHQA_1620_MONOMER.

Subsystem: Alanine, aspartate and glutamate metabolism